KBase model GCF_000828975.1: Amino sugar and nucleotide sugar metabolism
Organism: Burkholderiales bacterium GJ-E10
9 reactions and 12 genes.
The model file names no subsystems; reactions are grouped by the subsystem or pathway that their identifiers have in BiGG, VMH, KEGG or MetaCyc, so a group may be only a fragment of its pathway.

1. UDP-N-acetylmuramate:NADP+ oxidoreductase (rxn02285_c0), EC 1.1.1.158, 1.3.1.98
   NADP + UDP-MurNAc ⇌ NADPH + H+ + UDP-N-acetylglucosamine enolpyruvate  (cytosol)
   Genes: E1O_RS07430

2. Phosphoenolpyruvate:UDP-N-acetyl-D-glucosamine 1-carboxyvinyl-transferase (rxn00461_c0), EC 2.5.1.7
   UDP-N-acetylglucosamine + Phosphoenolpyruvate ⇌ Phosphate + UDP-N-acetylglucosamine enolpyruvate  (cytosol)
   Genes: E1O_RS11720

3. Acetyl-CoA:D-glucosamine-1-phosphate N-acetyltransferase (rxn03638_c0), EC 2.3.1.157
   Acetyl-CoA + D-Glucosamine1-phosphate → CoA + H+ + N-Acetyl-D-glucosamine1-phosphate  (cytosol)
   Genes: E1O_RS13830

4. UTP:N-acetyl-alpha-D-glucosamine-1-phosphate uridylyltransferase (rxn00293_c0), EC 2.7.7.23
   UTP + N-Acetyl-D-glucosamine1-phosphate ⇌ PPi + UDP-N-acetylglucosamine  (cytosol)
   Genes: E1O_RS13830

5. UDP-N-acetyl-D-glucosamine 2-epimerase (rxn00292_c0), EC 3.2.1.183, 5.1.3.14
   H2O + UDP-N-acetylglucosamine → UDP + N-Acetyl-D-mannosamine  (cytosol)
   Genes: E1O_RS12555 and E1O_RS04220

6. phosphoenolpyruvate:N-acetyl-D-mannosamine C-(1-carboxyvinyl)transferase (phosphate-hydrolysing, 2-carboxy-2-oxoethyl-forming) (rxn01316_c0), EC 2.5.1.56, 4.1.3.19
   H2O + Phosphoenolpyruvate + N-Acetyl-D-mannosamine → Phosphate + Neu5Ac  (cytosol)
   Genes: E1O_RS12560

7. UDP-N-acetyl-D-glucosamine 4-epimerase (rxn00295_c0), EC 5.1.3.2, 5.1.3.7
   UDP-N-acetylglucosamine ⇌ UDP-N-acetyl-D-galactosamine  (cytosol)
   Genes: E1O_RS06470 and E1O_RS13760 and E1O_RS12325 and E1O_RS11310 and E1O_RS04255

8. UDP-N-acetyl-D-glucosamine 2-epimerase (rxn00297_c0), EC 5.1.3.14
   UDP-N-acetylglucosamine ⇌ UDP-N-acetyl-D-mannosamine  (cytosol)
   Genes: E1O_RS12555 and E1O_RS04220

9. D-Glucosamine 1-phosphate 1,6-phosphomutase (rxn01485_c0), EC 5.4.2.10
   D-Glucosamine1-phosphate ⇌ D-Glucosamine phosphate  (cytosol)
   Genes: E1O_RS01980